L-arginine degradation VI (arginase 2 pathway) in an organism or community that the file does not name
Subsystem of ecoli_k12_genome (kshitijtandon/fisabio-gapseq-workshop), a genome-scale metabolic model of an organism or community that the file does not name. It holds 8 reactions and 4 genes.

1. L-Ornithine:2-oxo-acid aminotransferase, EC 2.6.1.13
   2-Oxoglutarate + Ornithine ⇌ L-Glutamate + L-Glutamate5-semialdehyde  (cytosol)
   Genes: NP_415818.1 or NP_417544.5

2. L-glutamate 5-semialdehyde dehydratase (spontaneous)
   L-Glutamate5-semialdehyde → H2O + H+ + 1-Pyrroline-5-carboxylate  (cytosol)

3. L-Proline:NAD+ 5-oxidoreductase, EC 1.5.1.2
   2 H+ + NADH + 1-Pyrroline-5-carboxylate → NAD + L-Proline  (cytosol)
   Genes: NP_414920.1

4. proline oxidase, EC 1.5.5.2
   L-Proline + Ubiquinone-8 → H+ + 1-Pyrroline-5-carboxylate + Ubiquinol-8  (cytosol)
   Genes: NP_414920.1 or NP_415534.1

5. L-Proline:NADP+ 5-oxidoreductase, EC 1.5.1.2
   2 H+ + NADPH + 1-Pyrroline-5-carboxylate → NADP + L-Proline  (cytosol)
   Genes: NP_414920.1

6. L-ornithine:2-oxoglutarate aminotransferase, EC 2.6.1.13
   2-Oxoglutarate + Ornithine → H2O + H+ + L-Glutamate + 3,4-Dihydro-2H-Pyrrole-2-carboxylate  (cytosol)
   Genes: NP_415818.1 or NP_417544.5

7. trans-4-Hydroxy-L-proline:NAD+ 5-oxidoreductase, EC 1.5.1.2
   NAD + trans-4-Hydroxy-L-proline → 2 H+ + NADH + 3-Hydroxy-L-1-pyrroline-5-carboxylate  (cytosol)
   Genes: NP_414920.1

8. trans-4-Hydroxy-L-proline:NADP+ 5-oxidoreductase, EC 1.5.1.2
   NADP + trans-4-Hydroxy-L-proline → 2 H+ + NADPH + 3-Hydroxy-L-1-pyrroline-5-carboxylate  (cytosol)
   Genes: NP_414920.1

Genes: NP_415818.1, NP_417544.5, NP_414920.1, NP_415534.1